B_wexlerae (DriesClose/Validation-PaRMMoSaHN): octane oxidation
Organism: an organism or community that the file does not name
57 reactions and 2 genes.

reaction | equation | compartment | EC | gene rule | PMID
rxn00196_c0: 2,5-dioxopentanoate:NADP+ 5-oxidoreductase | H2O + NADP + 2,5-Dioxopentanoate ⇌ 2 H+ + 2-Oxoglutarate + NADPH | cytosol | 1.2.1.3, 1.1.1.70 | KMAKEL_18435 | -
rxn00506_c0: Acetaldehyde:NAD+ oxidoreductase | H2O + NAD + Acetaldehyde → 2 H+ + NADH + Acetate | cytosol | 1.2.1.3, 1.1.1.70 | KMAKEL_18435 | -
rxn00653_c0: 3-aminopropanal:NAD+ oxidoreductase | 2 H+ + NADH + beta-Alanine ⇌ H2O + NAD + 3-Aminopropanal | cytosol | 1.2.1.3, 1.1.1.70 | KMAKEL_18435 | -
rxn00873_c0: Butanoate:CoA ligase (AMP-forming) | ATP + CoA + Butyrate → PPi + H+ + AMP + Butyryl-CoA | cytosol | 6.2.1.2, 6.2.1.3 | KMAKEL_13825 | -
rxn00947_c0: Palmitate:CoA ligase (AMP-forming) | ATP + CoA + Palmitate → PPi + H+ + AMP + Palmitoyl-CoA | cytosol | 6.2.1.2, 6.2.1.3 | KMAKEL_13825 | -
rxn01286_c0: D-Glyceraldehyde:NAD+ oxidoreductase | H2O + NAD + D-Glyceraldehyde → 2 H+ + NADH + Glycerate | cytosol | 1.2.1.3, 1.1.1.70 | KMAKEL_18435 | -
rxn01459_c0: 4-Aminobutyraldehyde:NAD+ oxidoreductase | H2O + NADP + 4-Aminobutanal → 2 H+ + NADPH + GABA | cytosol | 1.2.1.3, 1.1.1.70 | KMAKEL_18435 | -
rxn01851_c0: 4-aminobutanal:NAD+ 1-oxidoreductase | H2O + NAD + 4-Aminobutanal → 2 H+ + NADH + GABA | cytosol | 1.2.1.3, 1.1.1.70 | KMAKEL_18435 | -
rxn01937_c0: Indole-3-acetaldehyde:NAD+ oxidoreductase | H2O + NAD + Indoleacetaldehyde ⇌ 2 H+ + NADH + Indoleacetate | cytosol | 1.2.1.3, 1.1.1.70 | KMAKEL_18435 | -
rxn02106_c0: 2-Propyn-1-al:NAD+ oxidoreductase | H2O + NAD + 2-Propyn-1-al ⇌ 2 H+ + NADH + Propynoate | cytosol | 1.2.1.3, 1.1.1.70 | KMAKEL_18435 | -
rxn02122_c0: D-Glucuronolactone:NAD+ oxidoreductase | 2 H2O + NAD + Glucurone → 3 H+ + NADH + D-Glucarate | cytosol | 1.2.1.3, 1.1.1.70 | KMAKEL_18435 | -
rxn02350_c0: 4-Trimethylammoniobutanal:NAD+ 1-oxidoreductase | H2O + NAD + 4-Trimethylammoniobutanal ⇌ 2 H+ + NADH + gamma-butyrobetaine | cytosol | 1.2.1.3, 1.1.1.70 | KMAKEL_18435 | -
rxn02364_c0: 3,4-Dihydroxyphenylacetaldehyde:NAD+ oxidoreductase | H2O + NAD + Protocatechuatealdehyde ⇌ 2 H+ + NADH + Homoprotocatechuate | cytosol | 1.2.1.3, 1.1.1.70 | KMAKEL_18435 | -
rxn02729_c0: (S)-Methylmalonate semialdehyde:NAD+ oxidoreductase | H2O + NAD + 3-Oxo-2-methylpropanoate ⇌ 2 H+ + NADH + Methylmalonate | cytosol | 1.2.1.3, 1.1.1.70 | KMAKEL_18435 | -
rxn02853_c0: Imidazole acetaldehyde:NAD+ oxidoreductase | H2O + NAD + Imidazole acetaldehyde ⇌ 2 H+ + NADH + 4-Imidazoleacetate | cytosol | 1.2.1.3, 1.1.1.70 | KMAKEL_18435 | -
rxn03106_c0: 3alpha,7alpha-Dihydroxy-5beta-cholestan-26-al:NAD+ oxidoreductase | H2O + NAD + 3alpha,7alpha-Dihydroxy-5beta-cholestan-26-al ⇌ 2 H+ + NADH + 3alpha,7alpha-Dihydroxy-5beta-cholestanate | cytosol | 1.2.1.3, 1.1.1.70 | KMAKEL_18435 | -
rxn03335_c0: 3,4-Dihydroxymandelaldehyde:NAD+ oxidoreductase | H2O + NAD + 3,4-Dihydroxymandelaldehyde ⇌ 2 H+ + NADH + Dihydroxymandelic acid | cytosol | 1.2.1.3, 1.1.1.70 | KMAKEL_18435 | -
rxn03343_c0: 3-Methoxy-4-hydroxyphenylglycolaldehyde:NAD+ oxidoreductase | H2O + NAD + 3-Methoxy-4-hydroxyphenylglycolaldehyde ⇌ 2 H+ + NADH + Vanillylmandelic acid | cytosol | 1.2.1.3, 1.1.1.70 | KMAKEL_18435 | -
rxn03354_c0: 5-Hydroxyindoleacetaldehyde:NAD+ oxidoreductase | H2O + NAD + 5-Hydroxyindoleacetaldehyde ⇌ 2 H+ + NADH + 5-Hydroxyindoleacetate | cytosol | 1.2.1.3, 1.1.1.70 | KMAKEL_18435 | -
rxn03423_c0: N4-Acetylaminobutanal:NAD+ oxidoreductase | H2O + NAD + N4-Acetylaminobutanal ⇌ 2 H+ + NADH + 4-Acetamidobutanoate | cytosol | 1.2.1.3, 1.1.1.70 | KMAKEL_18435 | -
rxn03598_c0: Chloroacetaldehyde:NAD+ oxidoreductase | H2O + NAD + 2-Chloroethanal ⇌ 2 H+ + NADH + Chloroacetic acid | cytosol | 1.2.1.3, 1.1.1.70 | KMAKEL_18435 | -
rxn04234_c0: Aldehyde:NAD+ oxidoreductase | H2O + NAD + Perillaldehyde ⇌ 2 H+ + NADH + Perillic acid | cytosol | 1.2.1.3, 1.1.1.70 | KMAKEL_18435 | -
rxn05247_c0: FACOAL140(ISO) | ATP + CoA + fa1 → PPi + AMP + fa1coa | cytosol | 6.2.1.2, 6.2.1.3 | KMAKEL_13825 | -
rxn05248_c0: FACOAL150(anteiso) | ATP + CoA + fa4 → PPi + AMP + fa4coa | cytosol | 6.2.1.2, 6.2.1.3 | KMAKEL_13825 | -
rxn05249_c0: FACOAL150(ISO) | ATP + CoA + fa3 → PPi + AMP + fa3coa | cytosol | 6.2.1.2, 6.2.1.3 | KMAKEL_13825 | -
rxn05250_c0: FACOAL160(ISO) | ATP + CoA + fa6 → PPi + AMP + fa6coa | cytosol | 6.2.1.2, 6.2.1.3 | KMAKEL_13825 | -
rxn05251_c0: FACOAL170(anteiso) | ATP + CoA + fa12 → PPi + AMP + fa12coa | cytosol | 6.2.1.2, 6.2.1.3 | KMAKEL_13825 | -
rxn05252_c0: FACOAL170(ISO) | ATP + CoA + fa11 → PPi + AMP + fa11coa | cytosol | 6.2.1.2, 6.2.1.3 | KMAKEL_13825 | -
rxn05736_c0: acyl-coenzyme A ligase | ATP + CoA + Myristic acid → PPi + H+ + AMP + Myristoyl-CoA | cytosol | 6.2.1.2, 6.2.1.3 | KMAKEL_13825 | -
rxn08448_c0: fatty-acid-CoA ligase (decanoate transport via vectoral Co-A coupling) | ATP [cytosol] + CoA [cytosol] + H+ [extracellular space] + Decanoate [extracellular space] → PPi [cytosol] + 2 H+ [cytosol] + AMP [cytosol] + Decanoyl-CoA [cytosol] | several | 6.2.1.2, 6.2.1.3 | KMAKEL_13825 | -
rxn08449_c0: fatty-acid-CoA ligase (dodecanoate transport via vectoral Co-A coupling) | ATP [cytosol] + CoA [cytosol] + H+ [extracellular space] + ddca [extracellular space] → PPi [cytosol] + 2 H+ [cytosol] + AMP [cytosol] + Lauroyl-CoA [cytosol] | several | 6.2.1.2, 6.2.1.3 | KMAKEL_13825 | -
rxn08450_c0: fatty-acid-CoA ligase (tetradecanoate transport via vectoral Co-A coupling) | ATP [cytosol] + CoA [cytosol] + H+ [extracellular space] + Myristic acid [extracellular space] → PPi [cytosol] + 2 H+ [cytosol] + AMP [cytosol] + Myristoyl-CoA [cytosol] | several | 6.2.1.2, 6.2.1.3 | KMAKEL_13825 | -
rxn08451_c0: fatty-acid-CoA ligase (tetradecenoate transport via vectoral Co-A coupling) | ATP [cytosol] + CoA [cytosol] + H+ [extracellular space] + tetradecenoate [extracellular space] → PPi [cytosol] + H+ [cytosol] + AMP [cytosol] + Tetradecenoyl-CoA [cytosol] | several | 6.2.1.2, 6.2.1.3 | KMAKEL_13825 | -
rxn08452_c0: fatty-acid-CoA ligase (hexadecanoate transport via vectoral Co-A coupling) | ATP [cytosol] + CoA [cytosol] + H+ [extracellular space] + Palmitate [extracellular space] → PPi [cytosol] + 2 H+ [cytosol] + AMP [cytosol] + Palmitoyl-CoA [cytosol] | several | 6.2.1.2, 6.2.1.3 | KMAKEL_13825 | -
rxn08453_c0: fatty-acid-CoA ligase (hexadecenoate transport via vectoral Co-A coupling) | ATP [cytosol] + CoA [cytosol] + H+ [extracellular space] + hexadecenoate [extracellular space] → PPi [cytosol] + H+ [cytosol] + AMP [cytosol] + Hexadecenoyl-CoA [cytosol] | several | 6.2.1.2, 6.2.1.3 | KMAKEL_13825 | -
rxn08454_c0: fatty-acid-CoA ligase (octadecanoate transport via vectoral Co-A coupling) | ATP [cytosol] + CoA [cytosol] + H+ [extracellular space] + ocdca [extracellular space] → PPi [cytosol] + 2 H+ [cytosol] + AMP [cytosol] + strcoa [cytosol] | several | 6.2.1.2, 6.2.1.3 | KMAKEL_13825 | -
rxn08455_c0: fatty-acid-CoA ligase (octadecenoate transport via vectoral Co-A coupling) | ATP [cytosol] + CoA [cytosol] + H+ [extracellular space] + octadecenoate [extracellular space] → PPi [cytosol] + H+ [cytosol] + AMP [cytosol] + Octadecenoyl-CoA [cytosol] | several | 6.2.1.2, 6.2.1.3 | KMAKEL_13825 | -
rxn08456_c0: fatty-acid-CoA ligase (hexanoate transport via vectoral Co-A coupling) | ATP [cytosol] + CoA [cytosol] + H+ [extracellular space] + Hexanoate [extracellular space] → PPi [cytosol] + 2 H+ [cytosol] + AMP [cytosol] + Hexanoyl-CoA [cytosol] | several | 6.2.1.2, 6.2.1.3 | KMAKEL_13825 | -
rxn08457_c0: fatty-acid-CoA ligase (octanoate transport via vectoral Co-A coupling) | ATP [cytosol] + CoA [cytosol] + H+ [extracellular space] + octanoate [extracellular space] → PPi [cytosol] + 2 H+ [cytosol] + AMP [cytosol] + Octanoyl-CoA [cytosol] | several | 6.2.1.2, 6.2.1.3 | KMAKEL_13825 | -
rxn09447_c0: fatty-acid--CoA ligase (octadecynoate) | ATP + CoA + octadecynoate → PPi + AMP + Octadecynoyl-CoA | cytosol | 6.2.1.2, 6.2.1.3 | KMAKEL_13825 | -
rxn09449_c0: acyl-coenzyme A ligase | ATP + CoA + ocdca → PPi + H+ + AMP + strcoa | cytosol | 6.2.1.2, 6.2.1.3 | KMAKEL_13825 | -
rxn09452_c0: acyl-coenzyme A ligase | ATP + CoA + ddca → PPi + H+ + AMP + Lauroyl-CoA | cytosol | 6.2.1.2, 6.2.1.3 | KMAKEL_13825 | -
rxn09453_c0: fatty-acid--CoA ligase (decanoate), peroxisomal | ATP + CoA + Decanoate → PPi + H+ + AMP + Decanoyl-CoA | cytosol | 6.2.1.2, 6.2.1.3 | KMAKEL_13825 | -
rxn09975_c0: 1-octanal dehydrogenase (NAD+) | H2O + NAD + octanal ⇌ 2 H+ + NADH + octanoate | cytosol | 1.2.1.3, 1.1.1.70 | KMAKEL_18435 | -
rxn09444_c0: octanoyl-CoA ligase | ATP + CoA + octanoate → PPi + H+ + AMP + Octanoyl-CoA | cytosol | 6.2.1.2, 6.2.1.3 | KMAKEL_13825 | -
rxn19124_c0: fatty aldehyde dehydrogenase | H2O + NAD + 1-Octanal ⇌ 2 H+ + NADH + octanoate | cytosol | 1.2.1.3, 1.1.1.70 | KMAKEL_18435 | -
rxn10019_c0: fatty-acid--CoA ligase (Iso-C16:1) | ATP + CoA + Fatty acid (Iso-C16:1) ⇌ PPi + H+ + AMP + Iso-C16:1 CoA | cytosol | 6.2.1.2, 6.2.1.3 | KMAKEL_13825 | -
rxn10020_c0: fatty-acid--CoA ligase (anteiso-C17:1) | ATP + CoA + Fatty acid (Anteiso-C17:1) ⇌ PPi + H+ + AMP + Anteiso-C17:1 CoA | cytosol | 6.2.1.2, 6.2.1.3 | KMAKEL_13825 | -
rxn10021_c0: fatty-acid--CoA ligase (Iso-C17:1) | ATP + CoA + Fatty acid (Iso-C17:1) ⇌ PPi + H+ + AMP + Iso-C17:1 CoA | cytosol | 6.2.1.2, 6.2.1.3 | KMAKEL_13825 | -
rxn10404_c0: fatty-acid--CoA ligase (Iso-C14:0) | ATP + CoA + fa1 → PPi + AMP + Iso-C14:0 CoA | cytosol | 6.2.1.2, 6.2.1.3 | KMAKEL_13825 | -
rxn10405_c0: fatty-acid--CoA ligase (anteiso-C15:0) | ATP + CoA + fa4 → PPi + AMP + Anteiso-C15:0 CoA | cytosol | 6.2.1.2, 6.2.1.3 | KMAKEL_13825 | -
rxn10406_c0: fatty-acid--CoA ligase (Iso-C15:0) | ATP + CoA + fa3 → PPi + AMP + Iso-C15:0 CoA | cytosol | 6.2.1.2, 6.2.1.3 | KMAKEL_13825 | -
rxn10407_c0: fatty-acid--CoA ligase (Iso-C16:0) | ATP + CoA + fa6 → PPi + AMP + Iso-C16:0 CoA | cytosol | 6.2.1.2, 6.2.1.3 | KMAKEL_13825 | -
rxn10409_c0: fatty-acid--CoA ligase (Iso-C17:0) | ATP + CoA + fa11 → PPi + AMP + Iso-C17:0 CoA | cytosol | 6.2.1.2, 6.2.1.3 | KMAKEL_13825 | -
rxn12282_c0: acyl coa transferase (c18:1(c9)) | ATP + CoA + Oleate → PPi + H+ + AMP + cis-octadec-9-enoyl-coa | cytosol | 6.2.1.2, 6.2.1.3 | KMAKEL_13825 | -
rxn31363_c0: aldehyde dehydrogenase, putative / antiquitin, putative | H2O + NADP + Acetaldehyde → 2 H+ + NADPH + Acetate | cytosol | 1.2.1.3, 1.1.1.70 | KMAKEL_18435 | -
rxn33160_c0: 3-Butyn-1-al:NAD+ oxidoreductase | H2O + NAD + 3-Butyn-1-al ⇌ 2 H+ + NADH + 3-Butynoate | cytosol | 1.2.1.3, 1.1.1.70 | KMAKEL_18435 | -

Genes: KMAKEL_18435, KMAKEL_13825